Glutamate metabolism in Propionibacterium avidum 44067
Subsystem of AGORA 1.03 Propionibacterium avidum 44067, a genome-scale metabolic model of Propionibacterium avidum 44067. It holds 7 reactions and 10 genes.

- D-Glutamate ⇌ L-glutamate(1-) in the cytosol. glutamate racemase (EC 5.1.1.3), encoded by 1170318.3.peg.527.
- ATP + L-glutamate(1-) + Ammonium → ADP + L-glutamine + H+ + phosphate in the cytosol. Glutamine Synthetase (EC 6.3.1.2), encoded by 1170318.3.peg.1520 or 1170318.3.peg.1528.
- L-glutamine + H2O → L-glutamate(1-) + Ammonium in the cytosol. glutaminase (EC 1.4.1.13, 1.4.7.1, 3.5.1.2), encoded by g.30858.CDS.2114.
- L-glutamate(1-) + H2O + NAD+ → 2-Oxoglutarate + H+ + NADH + Ammonium in the cytosol. glutamate dehydrogenase (NAD) (EC 1.4.1.2, 1.4.1.3, 1.4.1.4), encoded by 1170318.3.peg.915.
- L-glutamate(1-) + H2O + NADP+ ⇌ 2-Oxoglutarate + H+ + NADPH + Ammonium in the cytosol. glutamate dehydrogenase (NADP) (EC 1.4.1.13, 1.4.1.3, 1.4.1.4), encoded by 1170318.3.peg.702.
- 2 L-glutamate(1-) + NADP+ ⇌ 2-Oxoglutarate + L-glutamine + H+ + NADPH in the cytosol. L-Glutamate:NADP+ oxidoreductase (transaminating), encoded by g.30858.CDS.1220 and g.30858.CDS.1522.
- 2-Oxoglutarate + L-glutamine + H+ + NADPH → 2 L-glutamate(1-) + NADP+ in the cytosol. glutamate synthase (NADPH) (EC 1.4.1.13), encoded by 1170318.3.peg.1083 or 1170318.3.peg.1084.

Genes: 1170318.3.peg.1520, 1170318.3.peg.1528, 1170318.3.peg.915, 1170318.3.peg.702, g.30858.CDS.2114, g.30858.CDS.1220, g.30858.CDS.1522, 1170318.3.peg.527, 1170318.3.peg.1083, 1170318.3.peg.1084